# Metabolic pathways - Rissa tridactyla (black-legged kittiwake) (part 1 of 14)
KEGG pathway rtd01100
Organism: Rissa tridactyla (black-legged kittiwake) (Eukaryotes > Animals > Birds > other Neoaves)
The steps and any description are KEGG's general ones. This genome's genes are matched to them by orthology.
Class: Pathway map

Fatty acid biosynthesis, elongation (module M00083, complete in this genome)
Step 1: Acetyl-[acyl-carrier protein] + Malonyl-[acyl-carrier protein] <=> Acetoacetyl-[acp]. Acetyl-[acyl-carrier protein] + Malonyl-[acyl-carrier protein] <=> Acetoacetyl-[acp] + CO2 + Acyl-carrier protein (R04355, EC 2.3.1.179, 2.3.1.85). Catalysed by fatty acid synthase, animal type: FASN (128917926); 3-oxoacyl-[acyl-carrier-protein] synthase II: OXSM (128906230).
Step 2: Acetoacetyl-[acp] <=> (3R)-3-Hydroxybutanoyl-[acyl-carrier protein]. (3R)-3-Hydroxybutanoyl-[acyl-carrier protein] + NADP+ <=> Acetoacetyl-[acp] + NADPH + H+ (R04533, EC 2.3.1.85, 1.1.1.-). Catalysed by fatty acid synthase, animal type: FASN; carbonyl reductase 4 / 3-oxoacyl-[acyl-carrier protein] reductase beta subunit: CBR4 (128909745).
Step 3: (3R)-3-Hydroxybutanoyl-[acyl-carrier protein] <=> But-2-enoyl-[acyl-carrier protein]. (3R)-3-Hydroxybutanoyl-[acyl-carrier protein] <=> But-2-enoyl-[acyl-carrier protein] + H2O (R04428, EC 2.3.1.85, 4.2.1.-). Catalysed by fatty acid synthase, animal type: FASN; 3-hydroxyacyl-thioester dehydratase, animal type: HTD2 (128915537).
Step 4: But-2-enoyl-[acyl-carrier protein] <=> Butyryl-[acp]. Butyryl-[acp] + NADP+ <=> But-2-enoyl-[acyl-carrier protein] + NADPH + H+ (R04430, EC 2.3.1.85, 1.3.1.-). Catalysed by fatty acid synthase, animal type: FASN; mitochondrial enoyl-[acyl-carrier protein] reductase / trans-2-enoyl-CoA reductase: MECR (128918982).
Step 5: Butyryl-[acp] + Malonyl-[acyl-carrier protein] <=> 3-Oxohexanoyl-[acp]. Butyryl-[acp] + Malonyl-[acyl-carrier protein] <=> 3-Oxohexanoyl-[acp] + CO2 + Acyl-carrier protein (R04952, EC 2.3.1.179, 2.3.1.85). Catalysed by fatty acid synthase, animal type: FASN; 3-oxoacyl-[acyl-carrier-protein] synthase II: OXSM.
Step 6: 3-Oxohexanoyl-[acp] <=> (3R)-3-Hydroxyhexanoyl-[acyl-carrier protein]. (3R)-3-Hydroxyhexanoyl-[acyl-carrier protein] + NADP+ <=> 3-Oxohexanoyl-[acp] + NADPH + H+ (R04953, EC 2.3.1.85, 1.1.1.-). Catalysed by fatty acid synthase, animal type: FASN; carbonyl reductase 4 / 3-oxoacyl-[acyl-carrier protein] reductase beta subunit: CBR4.
Step 7: (3R)-3-Hydroxyhexanoyl-[acyl-carrier protein] <=> trans-Hex-2-enoyl-[acp]. (3R)-3-Hydroxyhexanoyl-[acyl-carrier protein] <=> trans-Hex-2-enoyl-[acp] + H2O (R04954, EC 2.3.1.85, 4.2.1.-). Catalysed by fatty acid synthase, animal type: FASN; 3-hydroxyacyl-thioester dehydratase, animal type: HTD2.
Step 8: trans-Hex-2-enoyl-[acp] <=> Hexanoyl-[acp]. Hexanoyl-[acp] + NADP+ <=> trans-Hex-2-enoyl-[acp] + NADPH + H+ (R04956, EC 2.3.1.85, 1.3.1.-). Catalysed by fatty acid synthase, animal type: FASN; mitochondrial enoyl-[acyl-carrier protein] reductase / trans-2-enoyl-CoA reductase: MECR.
Step 9: Hexanoyl-[acp] + Malonyl-[acyl-carrier protein] <=> 3-Oxooctanoyl-[acp]. Hexanoyl-[acp] + Malonyl-[acyl-carrier protein] <=> 3-Oxooctanoyl-[acp] + CO2 + Acyl-carrier protein (R04957, EC 2.3.1.179, 2.3.1.85). Catalysed by fatty acid synthase, animal type: FASN; 3-oxoacyl-[acyl-carrier-protein] synthase II: OXSM.
Step 10: 3-Oxooctanoyl-[acp] <=> (3R)-3-Hydroxyoctanoyl-[acyl-carrier protein]. (3R)-3-Hydroxyoctanoyl-[acyl-carrier protein] + NADP+ <=> 3-Oxooctanoyl-[acp] + NADPH + H+ (R04536, EC 2.3.1.85, 1.1.1.-). Catalysed by fatty acid synthase, animal type: FASN; carbonyl reductase 4 / 3-oxoacyl-[acyl-carrier protein] reductase beta subunit: CBR4.
Step 11: (3R)-3-Hydroxyoctanoyl-[acyl-carrier protein] <=> trans-Oct-2-enoyl-[acp]. (3R)-3-Hydroxyoctanoyl-[acyl-carrier protein] <=> trans-Oct-2-enoyl-[acp] + H2O (R04537, EC 2.3.1.85, 4.2.1.-). Catalysed by fatty acid synthase, animal type: FASN; 3-hydroxyacyl-thioester dehydratase, animal type: HTD2.
Step 12: trans-Oct-2-enoyl-[acp] <=> Octanoyl-[acp]. Octanoyl-[acp] + NADP+ <=> trans-Oct-2-enoyl-[acp] + NADPH + H+ (R04959, EC 2.3.1.85, 1.3.1.-). Catalysed by fatty acid synthase, animal type: FASN; mitochondrial enoyl-[acyl-carrier protein] reductase / trans-2-enoyl-CoA reductase: MECR.
Step 13: Octanoyl-[acp] + Malonyl-[acyl-carrier protein] <=> 3-Oxodecanoyl-[acp]. Octanoyl-[acp] + Malonyl-[acyl-carrier protein] <=> 3-Oxodecanoyl-[acp] + CO2 + Acyl-carrier protein (R04960, EC 2.3.1.179, 2.3.1.85). Catalysed by fatty acid synthase, animal type: FASN; 3-oxoacyl-[acyl-carrier-protein] synthase II: OXSM.
Step 14: 3-Oxodecanoyl-[acp] <=> (3R)-3-Hydroxydecanoyl-[acyl-carrier protein]. (3R)-3-Hydroxydecanoyl-[acyl-carrier protein] + NADP+ <=> 3-Oxodecanoyl-[acp] + NADPH (R04534, EC 2.3.1.85, 1.1.1.-). Catalysed by fatty acid synthase, animal type: FASN; carbonyl reductase 4 / 3-oxoacyl-[acyl-carrier protein] reductase beta subunit: CBR4.
Step 15: (3R)-3-Hydroxydecanoyl-[acyl-carrier protein] <=> trans-Dec-2-enoyl-[acp]. (3R)-3-Hydroxydecanoyl-[acyl-carrier protein] <=> trans-Dec-2-enoyl-[acp] + H2O (R04535, EC 2.3.1.85, 4.2.1.-). Catalysed by fatty acid synthase, animal type: FASN; 3-hydroxyacyl-thioester dehydratase, animal type: HTD2.
Step 16: trans-Dec-2-enoyl-[acp] <=> Decanoyl-[acp]. Decanoyl-[acp] + NADP+ <=> trans-Dec-2-enoyl-[acp] + NADPH + H+ (R04962, EC 2.3.1.85, 1.3.1.-). Catalysed by fatty acid synthase, animal type: FASN; mitochondrial enoyl-[acyl-carrier protein] reductase / trans-2-enoyl-CoA reductase: MECR.
Step 17: Decanoyl-[acp] + Malonyl-[acyl-carrier protein] <=> 3-Oxododecanoyl-[acp]. Decanoyl-[acp] + Malonyl-[acyl-carrier protein] <=> 3-Oxododecanoyl-[acp] + CO2 + Acyl-carrier protein (R04963, EC 2.3.1.179, 2.3.1.85). Catalysed by fatty acid synthase, animal type: FASN; 3-oxoacyl-[acyl-carrier-protein] synthase II: OXSM.
Step 18: 3-Oxododecanoyl-[acp] <=> (3R)-3-Hydroxydodecanoyl-[acyl-carrier protein]. (3R)-3-Hydroxydodecanoyl-[acyl-carrier protein] + NADP+ <=> 3-Oxododecanoyl-[acp] + NADPH + H+ (R04964, EC 2.3.1.85, 1.1.1.-). Catalysed by fatty acid synthase, animal type: FASN; carbonyl reductase 4 / 3-oxoacyl-[acyl-carrier protein] reductase beta subunit: CBR4.
Step 19: (3R)-3-Hydroxydodecanoyl-[acyl-carrier protein] <=> trans-Dodec-2-enoyl-[acp]. (3R)-3-Hydroxydodecanoyl-[acyl-carrier protein] <=> trans-Dodec-2-enoyl-[acp] + H2O (R04965, EC 2.3.1.85, 4.2.1.-). Catalysed by fatty acid synthase, animal type: FASN; 3-hydroxyacyl-thioester dehydratase, animal type: HTD2.
Step 20: trans-Dodec-2-enoyl-[acp] <=> Dodecanoyl-[acyl-carrier protein]. Dodecanoyl-[acyl-carrier protein] + NADP+ <=> trans-Dodec-2-enoyl-[acp] + NADPH + H+ (R04725, EC 2.3.1.85, 1.3.1.-). Catalysed by fatty acid synthase, animal type: FASN; mitochondrial enoyl-[acyl-carrier protein] reductase / trans-2-enoyl-CoA reductase: MECR.
Step 21: Dodecanoyl-[acyl-carrier protein] + Malonyl-[acyl-carrier protein] <=> 3-Oxotetradecanoyl-[acp]. Dodecanoyl-[acyl-carrier protein] + Malonyl-[acyl-carrier protein] <=> 3-Oxotetradecanoyl-[acp] + CO2 + Acyl-carrier protein (R04726, EC 2.3.1.179, 2.3.1.85). Catalysed by fatty acid synthase, animal type: FASN; 3-oxoacyl-[acyl-carrier-protein] synthase II: OXSM.
Step 22: 3-Oxotetradecanoyl-[acp] <=> (3R)-3-Hydroxytetradecanoyl-[acyl-carrier protein]. (3R)-3-Hydroxytetradecanoyl-[acyl-carrier protein] + NADP+ <=> 3-Oxotetradecanoyl-[acp] + NADPH + H+ (R04566, EC 2.3.1.85, 1.1.1.-). Catalysed by fatty acid synthase, animal type: FASN; carbonyl reductase 4 / 3-oxoacyl-[acyl-carrier protein] reductase beta subunit: CBR4.
Step 23: (3R)-3-Hydroxytetradecanoyl-[acyl-carrier protein] <=> trans-Tetradec-2-enoyl-[acp]. (3R)-3-Hydroxytetradecanoyl-[acyl-carrier protein] <=> trans-Tetradec-2-enoyl-[acp] + H2O (R04568, EC 2.3.1.85, 4.2.1.-). Catalysed by fatty acid synthase, animal type: FASN; 3-hydroxyacyl-thioester dehydratase, animal type: HTD2.
Step 24: trans-Tetradec-2-enoyl-[acp] <=> Tetradecanoyl-[acp]. Tetradecanoyl-[acp] + NADP+ <=> trans-Tetradec-2-enoyl-[acp] + NADPH + H+ (R04967, EC 2.3.1.85, 1.3.1.-). Catalysed by fatty acid synthase, animal type: FASN; mitochondrial enoyl-[acyl-carrier protein] reductase / trans-2-enoyl-CoA reductase: MECR.
Step 25: Tetradecanoyl-[acp] + Malonyl-[acyl-carrier protein] <=> 3-Oxohexadecanoyl-[acp]. Tetradecanoyl-[acp] + Malonyl-[acyl-carrier protein] <=> 3-Oxohexadecanoyl-[acp] + CO2 + Acyl-carrier protein (R04968, EC 2.3.1.179, 2.3.1.85). Catalysed by fatty acid synthase, animal type: FASN; 3-oxoacyl-[acyl-carrier-protein] synthase II: OXSM.
Step 26: 3-Oxohexadecanoyl-[acp] <=> (3R)-3-Hydroxypalmitoyl-[acyl-carrier protein]. (3R)-3-Hydroxypalmitoyl-[acyl-carrier protein] + NADP+ <=> 3-Oxohexadecanoyl-[acp] + NADPH + H+ (R04543, EC 2.3.1.85, 1.1.1.-). Catalysed by fatty acid synthase, animal type: FASN; carbonyl reductase 4 / 3-oxoacyl-[acyl-carrier protein] reductase beta subunit: CBR4.
Step 27: (3R)-3-Hydroxypalmitoyl-[acyl-carrier protein] <=> trans-Hexadec-2-enoyl-[acp]. (3R)-3-Hydroxypalmitoyl-[acyl-carrier protein] <=> trans-Hexadec-2-enoyl-[acp] + H2O (R04544, EC 2.3.1.85, 4.2.1.-). Catalysed by fatty acid synthase, animal type: FASN; 3-hydroxyacyl-thioester dehydratase, animal type: HTD2.
Step 28: trans-Hexadec-2-enoyl-[acp] <=> Hexadecanoyl-[acp]. Hexadecanoyl-[acp] + NADP+ <=> trans-Hexadec-2-enoyl-[acp] + NADPH + H+ (R04970, EC 2.3.1.85, 1.3.1.-). Catalysed by fatty acid synthase, animal type: FASN; mitochondrial enoyl-[acyl-carrier protein] reductase / trans-2-enoyl-CoA reductase: MECR.

beta-Oxidation (module M00087, complete in this genome)
Step 1: Palmitoyl-CoA <=> trans-Hexadec-2-enoyl-CoA. Palmitoyl-CoA + FAD <=> trans-Hexadec-2-enoyl-CoA + FADH2 (R01279, EC 1.3.3.6, 1.3.8.7, 1.3.8.8). Catalysed by acyl-CoA oxidase: ACOX3 (128910030), ACOX1 (128917791); acyl-CoA dehydrogenase: 128903489, ACADM (128913374), 128918590; long-chain-acyl-CoA dehydrogenase: ACADL (128912904).
Step 2: trans-Hexadec-2-enoyl-CoA <=> (S)-3-Hydroxyhexadecanoyl-CoA. (S)-3-Hydroxyhexadecanoyl-CoA <=> trans-Hexadec-2-enoyl-CoA + H2O (R04738, EC 4.2.1.17). Catalysed by enoyl-CoA hydratase: ECHS1 (128910994); enoyl-CoA hydratase / 3-hydroxyacyl-CoA dehydrogenase / 3,2-trans-enoyl-CoA isomerase: EHHADH (128911683); enoyl-CoA hydratase / long-chain 3-hydroxyacyl-CoA dehydrogenase: HADHA (128906713).
Step 3: (S)-3-Hydroxyhexadecanoyl-CoA <=> 3-Oxopalmitoyl-CoA. (S)-3-Hydroxyhexadecanoyl-CoA + NAD+ <=> 3-Oxopalmitoyl-CoA + NADH + H+ (R04737, EC 1.1.1.211, 1.1.1.35). Catalysed by 3-hydroxyacyl-CoA dehydrogenase: HADH (128910492); enoyl-CoA hydratase / 3-hydroxyacyl-CoA dehydrogenase / 3,2-trans-enoyl-CoA isomerase: EHHADH; enoyl-CoA hydratase / long-chain 3-hydroxyacyl-CoA dehydrogenase: HADHA.
Step 4: 3-Oxopalmitoyl-CoA <=> Tetradecanoyl-CoA + Acetyl-CoA. Tetradecanoyl-CoA + Acetyl-CoA <=> CoA + 3-Oxopalmitoyl-CoA (R03991, EC 2.3.1.16). Catalysed by acetyl-CoA acyltransferase 2: 128902111, 128902953; acetyl-CoA acyltransferase: HADHB (128906714); acetyl-CoA acyltransferase 1: ACAA1 (128905634).
Step 5: Tetradecanoyl-CoA <=> trans-Tetradec-2-enoyl-CoA. Tetradecanoyl-CoA + FAD <=> trans-Tetradec-2-enoyl-CoA + FADH2 (R03990, EC 1.3.3.6, 1.3.8.7, 1.3.8.8). Catalysed by acyl-CoA oxidase: ACOX3, ACOX1; acyl-CoA dehydrogenase: 128903489, ACADM, 128918590; long-chain-acyl-CoA dehydrogenase: ACADL.
Step 6: trans-Tetradec-2-enoyl-CoA <=> (S)-3-Hydroxytetradecanoyl-CoA. (S)-3-Hydroxytetradecanoyl-CoA <=> trans-Tetradec-2-enoyl-CoA + H2O (R04740, EC 4.2.1.17). Catalysed by enoyl-CoA hydratase: ECHS1; enoyl-CoA hydratase / 3-hydroxyacyl-CoA dehydrogenase / 3,2-trans-enoyl-CoA isomerase: EHHADH; enoyl-CoA hydratase / long-chain 3-hydroxyacyl-CoA dehydrogenase: HADHA.
Step 7: (S)-3-Hydroxytetradecanoyl-CoA <=> 3-Oxotetradecanoyl-CoA. (S)-3-Hydroxytetradecanoyl-CoA + NAD+ <=> 3-Oxotetradecanoyl-CoA + NADH (R04739, EC 1.1.1.211, 1.1.1.35). Catalysed by 3-hydroxyacyl-CoA dehydrogenase: HADH; enoyl-CoA hydratase / 3-hydroxyacyl-CoA dehydrogenase / 3,2-trans-enoyl-CoA isomerase: EHHADH; enoyl-CoA hydratase / long-chain 3-hydroxyacyl-CoA dehydrogenase: HADHA.
Step 8: 3-Oxotetradecanoyl-CoA <=> Lauroyl-CoA + Acetyl-CoA. Lauroyl-CoA + Acetyl-CoA <=> CoA + 3-Oxotetradecanoyl-CoA (R03858, EC 2.3.1.16). Catalysed by acetyl-CoA acyltransferase 2: 128902111, 128902953; acetyl-CoA acyltransferase: HADHB; acetyl-CoA acyltransferase 1: ACAA1.
Step 9: Lauroyl-CoA <=> 2-trans-Dodecenoyl-CoA. Lauroyl-CoA + FAD <=> 2-trans-Dodecenoyl-CoA + FADH2 (R03857, EC 1.3.3.6, 1.3.8.7, 1.3.8.8). Catalysed by acyl-CoA oxidase: ACOX3, ACOX1; acyl-CoA dehydrogenase: 128903489, ACADM, 128918590; long-chain-acyl-CoA dehydrogenase: ACADL.
Step 10: 2-trans-Dodecenoyl-CoA <=> (S)-3-Hydroxydodecanoyl-CoA. (S)-3-Hydroxydodecanoyl-CoA <=> 2-trans-Dodecenoyl-CoA + H2O (R04170, EC 4.2.1.17). Catalysed by enoyl-CoA hydratase: ECHS1; enoyl-CoA hydratase / 3-hydroxyacyl-CoA dehydrogenase / 3,2-trans-enoyl-CoA isomerase: EHHADH; enoyl-CoA hydratase / long-chain 3-hydroxyacyl-CoA dehydrogenase: HADHA.
Step 11: (S)-3-Hydroxydodecanoyl-CoA <=> 3-Oxododecanoyl-CoA. (S)-3-Hydroxydodecanoyl-CoA + NAD+ <=> 3-Oxododecanoyl-CoA + NADH + H+ (R04741, EC 1.1.1.211, 1.1.1.35). Catalysed by 3-hydroxyacyl-CoA dehydrogenase: HADH; enoyl-CoA hydratase / 3-hydroxyacyl-CoA dehydrogenase / 3,2-trans-enoyl-CoA isomerase: EHHADH; enoyl-CoA hydratase / long-chain 3-hydroxyacyl-CoA dehydrogenase: HADHA.
Step 12: 3-Oxododecanoyl-CoA <=> Decanoyl-CoA + Acetyl-CoA. Decanoyl-CoA + Acetyl-CoA <=> CoA + 3-Oxododecanoyl-CoA (R04742, EC 2.3.1.16). Catalysed by acetyl-CoA acyltransferase 2: 128902111, 128902953; acetyl-CoA acyltransferase: HADHB; acetyl-CoA acyltransferase 1: ACAA1.
Step 13: Decanoyl-CoA <=> trans-Dec-2-enoyl-CoA. Decanoyl-CoA + FAD <=> trans-Dec-2-enoyl-CoA + FADH2 (R04754, EC 1.3.3.6, 1.3.8.7, 1.3.8.8). Catalysed by acyl-CoA oxidase: ACOX3, ACOX1; acyl-CoA dehydrogenase: 128903489, ACADM, 128918590; long-chain-acyl-CoA dehydrogenase: ACADL.
Step 14: trans-Dec-2-enoyl-CoA <=> (S)-Hydroxydecanoyl-CoA. (S)-Hydroxydecanoyl-CoA <=> trans-Dec-2-enoyl-CoA + H2O (R04744, EC 4.2.1.17). Catalysed by enoyl-CoA hydratase: ECHS1; enoyl-CoA hydratase / 3-hydroxyacyl-CoA dehydrogenase / 3,2-trans-enoyl-CoA isomerase: EHHADH; enoyl-CoA hydratase / long-chain 3-hydroxyacyl-CoA dehydrogenase: HADHA.
Step 15: (S)-Hydroxydecanoyl-CoA <=> 3-Oxodecanoyl-CoA. (S)-Hydroxydecanoyl-CoA + NAD+ <=> 3-Oxodecanoyl-CoA + NADH + H+ (R04743, EC 1.1.1.211, 1.1.1.35). Catalysed by 3-hydroxyacyl-CoA dehydrogenase: HADH; enoyl-CoA hydratase / 3-hydroxyacyl-CoA dehydrogenase / 3,2-trans-enoyl-CoA isomerase: EHHADH; enoyl-CoA hydratase / long-chain 3-hydroxyacyl-CoA dehydrogenase: HADHA.
Step 16: 3-Oxodecanoyl-CoA <=> Octanoyl-CoA + Acetyl-CoA. Octanoyl-CoA + Acetyl-CoA <=> CoA + 3-Oxodecanoyl-CoA (R03778, EC 2.3.1.16). Catalysed by acetyl-CoA acyltransferase 2: 128902111, 128902953; acetyl-CoA acyltransferase: HADHB; acetyl-CoA acyltransferase 1: ACAA1.
Step 17: Octanoyl-CoA <=> trans-Oct-2-enoyl-CoA. Octanoyl-CoA + FAD <=> trans-Oct-2-enoyl-CoA + FADH2 (R03777, EC 1.3.3.6, 1.3.8.7, 1.3.8.8). Catalysed by acyl-CoA oxidase: ACOX3, ACOX1; acyl-CoA dehydrogenase: 128903489, ACADM, 128918590; long-chain-acyl-CoA dehydrogenase: ACADL.
Step 18: trans-Oct-2-enoyl-CoA <=> (S)-3-Hydroxyoctanoyl-CoA. (S)-3-Hydroxyoctanoyl-CoA <=> trans-Oct-2-enoyl-CoA + H2O (R04746, EC 4.2.1.17). Catalysed by enoyl-CoA hydratase: ECHS1; enoyl-CoA hydratase / 3-hydroxyacyl-CoA dehydrogenase / 3,2-trans-enoyl-CoA isomerase: EHHADH; enoyl-CoA hydratase / long-chain 3-hydroxyacyl-CoA dehydrogenase: HADHA.
Step 19: (S)-3-Hydroxyoctanoyl-CoA <=> 3-Oxooctanoyl-CoA. (S)-3-Hydroxyoctanoyl-CoA + NAD+ <=> 3-Oxooctanoyl-CoA + NADH + H+ (R04745, EC 1.1.1.211, 1.1.1.35). Catalysed by 3-hydroxyacyl-CoA dehydrogenase: HADH; enoyl-CoA hydratase / 3-hydroxyacyl-CoA dehydrogenase / 3,2-trans-enoyl-CoA isomerase: EHHADH; enoyl-CoA hydratase / long-chain 3-hydroxyacyl-CoA dehydrogenase: HADHA.
Step 20: 3-Oxooctanoyl-CoA <=> Hexanoyl-CoA + Acetyl-CoA. Hexanoyl-CoA + Acetyl-CoA <=> CoA + 3-Oxooctanoyl-CoA (R04747, EC 2.3.1.16). Catalysed by acetyl-CoA acyltransferase 2: 128902111, 128902953; acetyl-CoA acyltransferase: HADHB; acetyl-CoA acyltransferase 1: ACAA1.
Step 21: Hexanoyl-CoA <=> trans-Hex-2-enoyl-CoA. Hexanoyl-CoA + FAD <=> trans-Hex-2-enoyl-CoA + FADH2 (R04751, EC 1.3.3.6, 1.3.8.1, 1.3.8.5, 1.3.8.7, 1.3.8.8). Catalysed by acyl-CoA oxidase: ACOX3, ACOX1; butyryl-CoA dehydrogenase: ACADS (128917300); acyl-CoA dehydrogenase: 128903489, ACADM, 128918590; long-chain-acyl-CoA dehydrogenase: ACADL; short-chain 2-methylacyl-CoA dehydrogenase: ACADSB (128911263).
Step 22: trans-Hex-2-enoyl-CoA <=> (S)-Hydroxyhexanoyl-CoA. (S)-Hydroxyhexanoyl-CoA <=> trans-Hex-2-enoyl-CoA + H2O (R04749, EC 4.2.1.17). Catalysed by enoyl-CoA hydratase: ECHS1; enoyl-CoA hydratase / 3-hydroxyacyl-CoA dehydrogenase / 3,2-trans-enoyl-CoA isomerase: EHHADH; enoyl-CoA hydratase / long-chain 3-hydroxyacyl-CoA dehydrogenase: HADHA.
Step 23: (S)-Hydroxyhexanoyl-CoA <=> 3-Oxohexanoyl-CoA. (S)-Hydroxyhexanoyl-CoA + NAD+ <=> 3-Oxohexanoyl-CoA + NADH + H+ (R04748, EC 1.1.1.211, 1.1.1.35). Catalysed by 3-hydroxyacyl-CoA dehydrogenase: HADH; enoyl-CoA hydratase / 3-hydroxyacyl-CoA dehydrogenase / 3,2-trans-enoyl-CoA isomerase: EHHADH; enoyl-CoA hydratase / long-chain 3-hydroxyacyl-CoA dehydrogenase: HADHA.
Step 24: 3-Oxohexanoyl-CoA <=> Butanoyl-CoA + Acetyl-CoA. Acetyl-CoA + Butanoyl-CoA <=> CoA + 3-Oxohexanoyl-CoA (R01177, EC 2.3.1.16, 2.3.1.9). Catalysed by acetyl-CoA C-acetyltransferase: ACAT2 (128907066), ACAT1 (128907187); acetyl-CoA acyltransferase 2: 128902111, 128902953; acetyl-CoA acyltransferase: HADHB; acetyl-CoA acyltransferase 1: ACAA1.
Step 25: Butanoyl-CoA <=> Crotonoyl-CoA. Butanoyl-CoA + FAD <=> FADH2 + Crotonoyl-CoA (R01175, EC 1.3.3.6, 1.3.8.1, 1.3.8.7). Catalysed by acyl-CoA oxidase: ACOX3, ACOX1; butyryl-CoA dehydrogenase: ACADS; acyl-CoA dehydrogenase: 128903489, ACADM, 128918590; short-chain 2-methylacyl-CoA dehydrogenase: ACADSB.
Step 26: Crotonoyl-CoA <=> (S)-3-Hydroxybutanoyl-CoA. (S)-3-Hydroxybutanoyl-CoA <=> Crotonoyl-CoA + H2O (R03026, EC 4.2.1.17). Catalysed by enoyl-CoA hydratase: ECHS1; enoyl-CoA hydratase / 3-hydroxyacyl-CoA dehydrogenase / 3,2-trans-enoyl-CoA isomerase: EHHADH; enoyl-CoA hydratase / long-chain 3-hydroxyacyl-CoA dehydrogenase: HADHA.
Step 27: (S)-3-Hydroxybutanoyl-CoA <=> Acetoacetyl-CoA. (S)-3-Hydroxybutanoyl-CoA + NAD+ <=> Acetoacetyl-CoA + NADH + H+ (R01975, EC 1.1.1.35). Catalysed by 3-hydroxyacyl-CoA dehydrogenase: HADH; enoyl-CoA hydratase / 3-hydroxyacyl-CoA dehydrogenase / 3,2-trans-enoyl-CoA isomerase: EHHADH.
Step 28: Acetoacetyl-CoA <=> Acetyl-CoA. 2 Acetyl-CoA <=> CoA + Acetoacetyl-CoA (R00238, EC 2.3.1.16, 2.3.1.9). Catalysed by acetyl-CoA C-acetyltransferase: ACAT2, ACAT1; acetyl-CoA acyltransferase 2: 128902111, 128902953; acetyl-CoA acyltransferase: HADHB; acetyl-CoA acyltransferase 1: ACAA1.

Fatty acid elongation in mitochondria (module M00085, complete in this genome)
Step 1: Acyl-CoA + Acetyl-CoA => 3-Oxoacyl-CoA. Acyl-CoA + Acetyl-CoA <=> CoA + 3-Oxoacyl-CoA (R00391, EC 2.3.1.16). Catalysed by acetyl-CoA acyltransferase 2: 128902111, 128902953; acetyl-CoA acyltransferase: HADHB.
Step 2: 3-Oxoacyl-CoA => (3S)-3-Hydroxyacyl-CoA. (3S)-3-Hydroxyacyl-CoA + NAD+ <=> 3-Oxoacyl-CoA + NADH + H+ (R01778, EC 1.1.1.211, 1.1.1.35). Catalysed by 3-hydroxyacyl-CoA dehydrogenase: HADH; enoyl-CoA hydratase / long-chain 3-hydroxyacyl-CoA dehydrogenase: HADHA.
Step 3: (3S)-3-Hydroxyacyl-CoA => trans-2,3-Dehydroacyl-CoA. (3S)-3-Hydroxyacyl-CoA <=> trans-2,3-Dehydroacyl-CoA + H2O (R02685, EC 4.2.1.17). Catalysed by enoyl-CoA hydratase: ECHS1; enoyl-CoA hydratase / long-chain 3-hydroxyacyl-CoA dehydrogenase: HADHA.
Step 4: trans-2,3-Dehydroacyl-CoA => Acyl-CoA. Acyl-CoA + NADP+ <=> trans-2,3-Dehydroacyl-CoA + NADPH + H+ (R07162, EC 1.3.1.38). Catalysed by mitochondrial enoyl-[acyl-carrier protein] reductase / trans-2-enoyl-CoA reductase: MECR.
Step 5: From the substrate of step 1: Butanoyl-CoA + Acetyl-CoA <=> 3-Oxohexanoyl-CoA. Reaction R01177 (ACAT2, ACAT1, 128902111, 128902953, HADHB, ACAA1), as in step 24 of module M00087.
Step 6: 3-Oxohexanoyl-CoA <=> (S)-Hydroxyhexanoyl-CoA. Reaction R04748 (HADH, EHHADH, HADHA), as in step 23 of module M00087.
Step 7: (S)-Hydroxyhexanoyl-CoA <=> trans-Hex-2-enoyl-CoA. Reaction R04749 (ECHS1, EHHADH, HADHA), as in step 22 of module M00087.
Step 8: trans-Hex-2-enoyl-CoA <=> Hexanoyl-CoA. trans-Hex-2-enoyl-CoA + NADPH + H+ <=> Hexanoyl-CoA + NADP+ (R06985, EC 1.3.1.38). Catalysed by mitochondrial enoyl-[acyl-carrier protein] reductase / trans-2-enoyl-CoA reductase: MECR.
Step 9: Hexanoyl-CoA + Acetyl-CoA <=> 3-Oxooctanoyl-CoA. Reaction R04747 (128902111, 128902953, HADHB, ACAA1), as in step 20 of module M00087.
Step 10: 3-Oxooctanoyl-CoA <=> (S)-3-Hydroxyoctanoyl-CoA. Reaction R04745 (HADH, EHHADH, HADHA), as in step 19 of module M00087.
Step 11: (S)-3-Hydroxyoctanoyl-CoA <=> trans-Oct-2-enoyl-CoA. Reaction R04746 (ECHS1, EHHADH, HADHA), as in step 18 of module M00087.
Step 12: trans-Oct-2-enoyl-CoA <=> Octanoyl-CoA. Octanoyl-CoA + NADP+ <=> trans-Oct-2-enoyl-CoA + NADPH + H+ (R03776, EC 1.3.1.38). Catalysed by mitochondrial enoyl-[acyl-carrier protein] reductase / trans-2-enoyl-CoA reductase: MECR.
Step 13: Octanoyl-CoA + Acetyl-CoA <=> 3-Oxodecanoyl-CoA. Reaction R03778 (128902111, 128902953, HADHB, ACAA1), as in step 16 of module M00087.
Step 14: 3-Oxodecanoyl-CoA <=> (S)-Hydroxydecanoyl-CoA. Reaction R04743 (HADH, EHHADH, HADHA), as in step 15 of module M00087.
Step 15: (S)-Hydroxydecanoyl-CoA <=> trans-Dec-2-enoyl-CoA. Reaction R04744 (ECHS1, EHHADH, HADHA), as in step 14 of module M00087.
Step 16: trans-Dec-2-enoyl-CoA <=> Decanoyl-CoA. Decanoyl-CoA + NADP+ <=> trans-Dec-2-enoyl-CoA + NADPH + H+ (R04753, EC 1.3.1.38). Catalysed by mitochondrial enoyl-[acyl-carrier protein] reductase / trans-2-enoyl-CoA reductase: MECR.
Step 17: Decanoyl-CoA + Acetyl-CoA <=> 3-Oxododecanoyl-CoA. Reaction R04742 (128902111, 128902953, HADHB, ACAA1), as in step 12 of module M00087.
Step 18: 3-Oxododecanoyl-CoA <=> (S)-3-Hydroxydodecanoyl-CoA. Reaction R04741 (HADH, EHHADH, HADHA), as in step 11 of module M00087.
Step 19: (S)-3-Hydroxydodecanoyl-CoA <=> 2-trans-Dodecenoyl-CoA. Reaction R04170 (ECHS1, EHHADH, HADHA), as in step 10 of module M00087.
Step 20: 2-trans-Dodecenoyl-CoA <=> Lauroyl-CoA. Lauroyl-CoA + NADP+ <=> 2-trans-Dodecenoyl-CoA + NADPH + H+ (R03856, EC 1.3.1.38). Catalysed by mitochondrial enoyl-[acyl-carrier protein] reductase / trans-2-enoyl-CoA reductase: MECR.
Step 21: Lauroyl-CoA + Acetyl-CoA <=> 3-Oxotetradecanoyl-CoA. Reaction R03858 (128902111, 128902953, HADHB, ACAA1), as in step 8 of module M00087.
Step 22: 3-Oxotetradecanoyl-CoA <=> (S)-3-Hydroxytetradecanoyl-CoA. Reaction R04739 (HADH, EHHADH, HADHA), as in step 7 of module M00087.
Step 23: (S)-3-Hydroxytetradecanoyl-CoA <=> trans-Tetradec-2-enoyl-CoA. Reaction R04740 (ECHS1, EHHADH, HADHA), as in step 6 of module M00087.
Step 24: trans-Tetradec-2-enoyl-CoA <=> Tetradecanoyl-CoA. Tetradecanoyl-CoA + NADP+ <=> trans-Tetradec-2-enoyl-CoA + NADPH + H+ (R03989, EC 1.3.1.38). Catalysed by mitochondrial enoyl-[acyl-carrier protein] reductase / trans-2-enoyl-CoA reductase: MECR.
Step 25: Tetradecanoyl-CoA + Acetyl-CoA <=> 3-Oxopalmitoyl-CoA. Reaction R03991 (128902111, 128902953, HADHB, ACAA1), as in step 4 of module M00087.
Step 26: 3-Oxopalmitoyl-CoA <=> (S)-3-Hydroxyhexadecanoyl-CoA. Reaction R04737 (HADH, EHHADH, HADHA), as in step 3 of module M00087.
Step 27: (S)-3-Hydroxyhexadecanoyl-CoA <=> trans-Hexadec-2-enoyl-CoA. Reaction R04738 (ECHS1, EHHADH, HADHA), as in step 2 of module M00087.
Step 28: trans-Hexadec-2-enoyl-CoA <=> Palmitoyl-CoA. Palmitoyl-CoA + NADP+ <=> trans-Hexadec-2-enoyl-CoA + NADPH + H+ (R01278, EC 1.3.1.38). Catalysed by mitochondrial enoyl-[acyl-carrier protein] reductase / trans-2-enoyl-CoA reductase: MECR.

N-glycan precursor biosynthesis (module M00055, complete in this genome)
Step 1: Dolichyl phosphate <=> N-Acetyl-D-glucosaminyldiphosphodolichol. UDP-N-acetyl-alpha-D-glucosamine + Dolichyl phosphate <=> UMP + N-Acetyl-D-glucosaminyldiphosphodolichol (R05969, EC 2.7.8.15). Catalysed by UDP-N-acetylglucosamine--dolichyl-phosphate N-acetylglucosaminephosphotransferase: DPAGT1 (128918602).
Step 2: N-Acetyl-D-glucosaminyldiphosphodolichol <=> N,N'-Chitobiosyldiphosphodolichol. UDP-N-acetyl-D-glucosamine + N-Acetyl-D-glucosaminyldiphosphodolichol <=> UDP + N,N'-Chitobiosyldiphosphodolichol (R05970, EC 2.4.1.141). Catalysed by beta-1,4-N-acetylglucosaminyltransferase: ALG13 (128914993); beta-1,4-N-acetylglucosaminyltransferase: ALG14 (128913662).
Step 3: N,N'-Chitobiosyldiphosphodolichol <=> (GlcNAc)2 (Man)1 (PP-Dol)1. GDP-D-mannose + N,N'-Chitobiosyldiphosphodolichol <=> GDP + G00003 (R05972, EC 2.4.1.142). Catalysed by beta-1,4-mannosyltransferase: ALG1 (128913765).
Step 4: (GlcNAc)2 (Man)1 (PP-Dol)1 <=> (GlcNAc)2 (Man)2 (PP-Dol)1. GDP-D-mannose + G00003 <=> GDP + G00004 (R05973, EC 2.4.1.132). Catalysed by alpha-1,3/alpha-1,6-mannosyltransferase: ALG2 (128905145).
Step 5: (GlcNAc)2 (Man)2 (PP-Dol)1 <=> (GlcNAc)2 (Man)3 (PP-Dol)1. GDP-D-mannose + G00004 <=> GDP + G00005 (R06238, EC 2.4.1.257). Catalysed by alpha-1,3/alpha-1,6-mannosyltransferase: ALG2.
Step 6: (GlcNAc)2 (Man)3 (PP-Dol)1 <=> (GlcNAc)2 (Man)4 (PP-Dol)1. G00005 + GDP-D-mannose <=> G10526 + GDP (R06127, EC 2.4.1.131). Catalysed by alpha-1,2-mannosyltransferase: ALG11 (128901145).
Step 7: (GlcNAc)2 (Man)4 (PP-Dol)1 <=> (GlcNAc)2 (Man)5 (PP-Dol)1. G10526 + GDP-D-mannose <=> G00006 + GDP (R06128, EC 2.4.1.131). Catalysed by alpha-1,2-mannosyltransferase: ALG11.
Step 8: (GlcNAc)2 (Man)5 (PP-Dol)1 <=> (GlcNAc)2 (Man)6 (PP-Dol)1. Dolichyl phosphate D-mannose + G00006 <=> Dolichyl phosphate + G10595 (R06258, EC 2.4.1.258). Catalysed by alpha-1,3-mannosyltransferase: ALG3 (128911031).
Step 9: (GlcNAc)2 (Man)6 (PP-Dol)1 <=> (GlcNAc)2 (Man)7 (PP-Dol)1. Dolichyl phosphate D-mannose + G10595 <=> Dolichyl phosphate + G10596 (R06259, EC 2.4.1.259). Catalysed by alpha-1,2-mannosyltransferase: ALG9 (128918706).
Step 10: (GlcNAc)2 (Man)7 (PP-Dol)1 <=> (GlcNAc)2 (Man)8 (PP-Dol)1. Dolichyl phosphate D-mannose + G10596 <=> Dolichyl phosphate + G10597 (R06260, EC 2.4.1.260). Catalysed by alpha-1,6-mannosyltransferase: ALG12 (128911648).
Step 11: (GlcNAc)2 (Man)8 (PP-Dol)1 <=> (GlcNAc)2 (Man)9 (PP-Dol)1. Dolichyl phosphate D-mannose + G10597 <=> Dolichyl phosphate + G00007 (R06261, EC 2.4.1.261). Catalysed by alpha-1,2-mannosyltransferase: ALG9.
Step 12: From the substrate of step 1: Dolichyl phosphate <=> Dolichyl beta-D-glucosyl phosphate. UDP-glucose + Dolichyl phosphate <=> UDP + Dolichyl beta-D-glucosyl phosphate (R01005, EC 2.4.1.117). Catalysed by dolichyl-phosphate beta-glucosyltransferase: ALG5 (128904669).
Step 13: Dolichyl beta-D-glucosyl phosphate + (GlcNAc)2 (Man)9 (PP-Dol)1 <=> (Glc)1 (GlcNAc)2 (Man)9 (PP-Dol)1. Dolichyl D-glucosyl phosphate + G00007 <=> Dolichyl phosphate + G10598 (R06262, EC 2.4.1.267). Catalysed by alpha-1,3-glucosyltransferase: ALG6 (128914124).
Step 14: (Glc)1 (GlcNAc)2 (Man)9 (PP-Dol)1 <=> (Glc)2 (GlcNAc)2 (Man)9 (PP-Dol)1. Dolichyl D-glucosyl phosphate + G10598 <=> Dolichyl phosphate + G10599 (R06263, EC 2.4.1.265). Catalysed by alpha-1,3-glucosyltransferase: ALG8 (128902719).
Step 15: (Glc)2 (GlcNAc)2 (Man)9 (PP-Dol)1 <=> (Glc)3 (GlcNAc)2 (Man)9 (PP-Dol)1. Dolichyl D-glucosyl phosphate + G10599 <=> Dolichyl phosphate + G00008 (R06264, EC 2.4.1.256). Catalysed by alpha-1,2-glucosyltransferase: ALG10 (128904050).

Pentose phosphate pathway (Pentose phosphate cycle) (module M00004, complete in this genome)
Step 1: beta-D-Glucose 6-phosphate <=> D-Glucono-1,5-lactone 6-phosphate. beta-D-Glucose 6-phosphate + NADP+ <=> D-Glucono-1,5-lactone 6-phosphate + NADPH + H+ (R02736, EC 1.1.1.363, 1.1.1.49). Catalysed by hexose-6-phosphate dehydrogenase: H6PD (128918261).
Step 2: D-Glucono-1,5-lactone 6-phosphate <=> 6-Phospho-D-gluconate. D-Glucono-1,5-lactone 6-phosphate + H2O <=> 6-Phospho-D-gluconate (R02035, EC 3.1.1.31). Catalysed by 6-phosphogluconolactonase: PGLS (128901430); hexose-6-phosphate dehydrogenase: H6PD.
Step 3: 6-Phospho-D-gluconate <=> D-Ribulose 5-phosphate. 6-Phospho-D-gluconate + NADP+ <=> D-Ribulose 5-phosphate + CO2 + NADPH + H+ (R01528, EC 1.1.1.44). Catalysed by 6-phosphogluconate dehydrogenase: PGD (128918253). Alternatively: 6-Phospho-D-gluconate + NAD+ <=> D-Ribulose 5-phosphate + CO2 + NADH + H+ (R10221, EC 1.1.1.343). Catalysed by 6-phosphogluconate dehydrogenase: PGD.
Step 4: D-Ribulose 5-phosphate <=> D-Xylulose 5-phosphate (R01529, EC 5.1.3.1). Catalysed by ribulose-phosphate 3-epimerase: RPE (128913156).
Step 5: From the product of step 3: D-Ribulose 5-phosphate <=> D-Ribose 5-phosphate. D-Ribose 5-phosphate <=> D-Ribulose 5-phosphate (R01056, EC 5.3.1.6). Catalysed by ribose 5-phosphate isomerase A: RPIA (128910071).
Step 6: D-Ribose 5-phosphate + D-Xylulose 5-phosphate <=> Sedoheptulose 7-phosphate + D-Glyceraldehyde 3-phosphate. Sedoheptulose 7-phosphate + D-Glyceraldehyde 3-phosphate <=> D-Ribose 5-phosphate + D-Xylulose 5-phosphate (R01641, EC 2.2.1.1). Catalysed by transketolase: TKT (128915898).
